Arnold2014_WT_cold_Loopless_Rmin (HAHerrmann/FluxSamplingCol0Fum2): pyruvate metabolism
Organism: Arabidopsis thaliana
19 reactions and 24 genes.

1. Mal dehydrogenase, EC 1.1.1.82
   Oxaloacetate + NADPH -> NADP+ + Malate  (cytosol)
   Genes: AT5G58330

2. Mal dehydrogenase, EC 1.1.1.40
   H+, proton + NADP+ + Malate -> NADPH + Pyruvate + CO2, carbon dioxide  (cytosol)
   Genes: 4*(NADP-ME1 or NADP-ME2 or NADP-ME3) Closed in the default model.

3. Mal dehydrogenase, EC 1.1.1.82
   H+, proton + NADPH + Oxaloacetate -> Malate + NADP+  (mitochondrion)
   Genes: AT5G58330 Closed in the default model.

4. iCit dehydrogenase, EC 1.1.1.42
   Isocitrate + NADP+ -> alpha-Ketoglutarate, 2-Oxoglutarate + NADPH + CO2, carbon dioxide  (mitochondrion)
   Genes: AT5G14590

5. Pyr phosphate dikinase, EC 2.7.9.1
   Orthophosphate + Pyruvate + ATP <-> Diphosphate, Pyrophosphate + Phosphoenolpyruvate + 2 H+, proton + Adenosine 5-phosphate  (chloroplast)
   Genes: PPDK

6. Mal dehydrogenase, EC 1.1.1.82
   Oxaloacetate + NADPH + H+, proton -> Malate + NADP+  (chloroplast)
   Genes: AT5G58330 Closed in the default model.

7. Mal dehydrogenase, EC 1.1.1.40
   Malate + NADP+ -> CO2, carbon dioxide + NADPH + Pyruvate  (chloroplast)
   Genes: 4*(NADP-ME2 or NADP-ME3 or NADP-ME4) Closed in the default model.

8. Mal dehydrogenase, EC 1.1.1.37
   NAD+ + Malate -> H+, proton + Oxaloacetate + NADH  (chloroplast)
   Genes: mMDH1 or MDH or PMDH1 or c-NAD-MDH1 or PMDH2 Closed in the default model.

9. Cit synthase, EC 2.3.3.1
   Oxaloacetate + H2O, water + Acetyl-Coenzyme A -> CoA + Citrate + H+, proton  (chloroplast)
   Genes: ATCS

10. Aconitase dehydration, EC 4.2.1.3
   Citrate -> cis-Aconitate + H2O, water  (chloroplast)
   Genes: ACO3 or ACO2

11. Aconitase hydration, EC 4.2.1.3
   cis-Aconitate + H2O, water -> Isocitrate  (chloroplast)
   Genes: ACO3 or ACO2

12. iCit dehydrogenase, EC 1.1.1.42
   Isocitrate + NADP+ -> CO2, carbon dioxide + NADPH + alpha-Ketoglutarate, 2-Oxoglutarate  (chloroplast)
   Genes: cICDH or AT5G14590 or ICDH

13. Cit synthase, EC 2.3.3.1
   Acetyl-Coenzyme A + H2O, water + Oxaloacetate -> H+, proton + CoA + Citrate  (cytosol)
   Genes: CSY2 or CSY3 Closed in the default model.

14. Aconitase dehydration, EC 4.2.1.3
   Citrate -> H2O, water + cis-Aconitate  (cytosol)
   Genes: ACO1 or ACO3 or ACO2

15. Aconitase hydration, EC 4.2.1.3
   H2O, water + cis-Aconitate -> Isocitrate  (cytosol)
   Genes: ACO1 or ACO3 or ACO2 Closed in the default model.

16. iCit dehydrogenase, EC 1.1.1.41
   H+, proton + NAD+ + Isocitrate -> NADH + CO2, carbon dioxide + alpha-Ketoglutarate, 2-Oxoglutarate  (cytosol)
   Genes: IDH-IV Closed in the default model.

17. iCit dehydrogenase, EC 1.1.1.42
   H+, proton + NADP+ + Isocitrate -> NADPH + CO2, carbon dioxide + alpha-Ketoglutarate, 2-Oxoglutarate  (cytosol)
   Genes: cICDH Closed in the default model.

18. iCit lyase, EC 4.1.3.1
   Isocitrate -> Glyoxylate + Succinate  (cytosol)
   Genes: ICL

19. Mal synthase, EC 2.3.3.9
   Glyoxylate + H2O, water + Acetyl-Coenzyme A -> H+, proton + Malate + CoA  (cytosol)
   Genes: MLS

Genes: PPDK, 4*, NADP-ME1, NADP-ME2, NADP-ME3, NADP-ME4, mMDH1, MDH, PMDH1, c-NAD-MDH1, PMDH2, AT5G58330, CSY2, CSY3, ATCS, ACO1, ACO3, ACO2, IDH-IV, cICDH, AT5G14590, ICDH, ICL, MLS